L-asparagine biosynthesis III (tRNA-dependent) in Hyphomicrobium nitrativorans
Subsystem of Hyphomicrobium-nitrativorans (paromita98/RECONSTRUCTION-OF-GENOME-SCALE-METABOLIC-MODEL), a genome-scale metabolic model of Hyphomicrobium nitrativorans. It holds 5 reactions and 5 genes.

1. L-Glutamine amidohydrolase, EC 3.5.1.38, 3.5.1.2
   H2O + L-Glutamine → NH3 + L-Glutamate  (cytosol)
   Genes: NC_022997_1_2424624_2425292

2. D-Glutamine amidohydrolase, EC 3.5.1.38, 3.5.1.2
   H2O + D-Glutamine → NH3 + D-Glutamate  (cytosol)
   Genes: NC_022997_1_2424624_2425292

3. L-Aspartate:tRNA(Asp) ligase (AMP-forming), EC 6.1.1.23
   ATP + L-Aspartate + tRNA(Asp) ⇌ H+ + AMP + PPi + L-Aspartyl-tRNA(Asp)  (cytosol)
   Genes: NC_022997_1_1387093_1388889

4. L-Aspartate:tRNAAsn ligase (AMP-forming), EC 6.1.1.23
   ATP + L-Aspartate + tRNA(Asn) → H+ + AMP + PPi + Asp-tRNA(Asn)  (cytosol)
   Genes: NC_022997_1_1387093_1388889

5. asparaginyl-tRNA synthase (glutamine-hydrolysing), EC 6.3.5.6
   2 H2O + ATP + L-Glutamine + Asp-tRNA(Asn) → 2 H+ + ADP + Phosphate + L-Glutamate + L-Asparagine + tRNA(Asn)  (cytosol)
   Genes: (NC_022997_1_2265715_2264381 or NC_022997_1_3084287_3082815) and NC_022997_1_3082064_3080655

Genes: NC_022997_1_2424624_2425292, NC_022997_1_1387093_1388889, NC_022997_1_2265715_2264381, NC_022997_1_3084287_3082815, NC_022997_1_3082064_3080655